EMBL GEMs Porphyromonas somerae DSM 23386: Cell Envelope Biosynthesis
Organism: Porphyromonas somerae DSM 23386
113 reactions and 25 genes.
The model file names no subsystems; reactions are grouped by the subsystem or pathway that their identifiers have in BiGG, VMH, KEGG or MetaCyc, so a group may be only a fragment of its pathway.

1. 3-oxoacyl-[acyl-carrier-protein] reductase (n-C4:0), EC 1.1.1.100
   Acetoacetyl-ACP + H+ + NADPH <-> (3R)-3-Hydroxyacyl-[acyl-carrier protein] + NADP+  (cytosol)
   Genes: WP_018028737.1

2. 3-hydroxyacyl-[acyl-carrier-protein] dehydratase (n-C4:0), EC 4.2.1.58
   (3R)-3-Hydroxyacyl-[acyl-carrier protein] -> But-2-enoyl-[acyl-carrier protein] + H2O  (cytosol)

3. Enoyl-[acyl-carrier-protein] reductase (NADH) (n-C4:0), EC 2.3.1.-
   But-2-enoyl-[acyl-carrier protein] + H+ + NADH -> Butyryl-ACP (n-C4:0ACP) + NAD+  (cytosol)
   Genes: WP_018028789.1 or WP_018029160.1

4. 3-oxoacyl-[acyl-carrier-protein] synthase (n-C6:0), EC 2.3.1.86
   Butyryl-ACP (n-C4:0ACP) + H+ + Malonyl-[acyl-carrier protein] -> 3-Oxohexanoyl-[acyl-carrier protein] + Acyl carrier protein + CO2  (cytosol)
   Genes: WP_018027642.1 or WP_018028741.1

5. 3-oxoacyl-[acyl-carrier-protein] reductase (n-C6:0), EC 2.3.1.86
   3-Oxohexanoyl-[acyl-carrier protein] + H+ + NADPH <-> (R)-3-Hydroxyhexanoyl-[acyl-carrier protein] + NADP+  (cytosol)
   Genes: WP_018028737.1

6. 3-hydroxyacyl-[acyl-carrier-protein] dehydratase (n-C6:0), EC 4.2.1.59
   (R)-3-Hydroxyhexanoyl-[acyl-carrier protein] -> H2O + Trans-Hex-2-enoyl-[acyl-carrier protein]  (cytosol)

7. Enoyl-[acyl-carrier-protein] reductase (NADH) (n-C6:0), EC 2.3.1.-
   H+ + NADH + Trans-Hex-2-enoyl-[acyl-carrier protein] -> Hexanoyl-ACP (n-C6:0ACP) + NAD+  (cytosol)
   Genes: WP_018028789.1 or WP_018029160.1

8. 3-oxoacyl-[acyl-carrier-protein] synthase (n-C8:0), EC 2.3.1.86
   H+ + Hexanoyl-ACP (n-C6:0ACP) + Malonyl-[acyl-carrier protein] -> 3-Oxooctanoyl-[acyl-carrier protein] + Acyl carrier protein + CO2  (cytosol)
   Genes: WP_018027642.1 or WP_018028741.1

9. 3-oxoacyl-[acyl-carrier-protein] reductase (n-C8:0), EC 2.3.1.86
   3-Oxooctanoyl-[acyl-carrier protein] + H+ + NADPH <-> (R)-3-Hydroxyoctanoyl-[acyl-carrier protein] + NADP+  (cytosol)
   Genes: WP_018028737.1

10. 3-hydroxyacyl-[acyl-carrier-protein] dehydratase (n-C8:0), EC 4.2.1.59
   (R)-3-Hydroxyoctanoyl-[acyl-carrier protein] -> H2O + Trans-Oct-2-enoyl-[acyl-carrier protein]  (cytosol)

11. Enoyl-[acyl-carrier-protein] reductase (NADH) (n-C8:0), EC 2.3.1.-
   H+ + NADH + Trans-Oct-2-enoyl-[acyl-carrier protein] -> NAD+ + Octanoyl-ACP (n-C8:0ACP)  (cytosol)
   Genes: WP_018028789.1 or WP_018029160.1

12. 3-oxoacyl-[acyl-carrier-protein] synthase (n-C10:0), EC 2.3.1.86
   H+ + Malonyl-[acyl-carrier protein] + Octanoyl-ACP (n-C8:0ACP) -> 3-Oxodecanoyl-[acyl-carrier protein] + Acyl carrier protein + CO2  (cytosol)
   Genes: WP_018027642.1 or WP_018028741.1

13. 3-oxoacyl-[acyl-carrier-protein] reductase (n-C10:0), EC 2.3.1.86
   3-Oxodecanoyl-[acyl-carrier protein] + H+ + NADPH <-> (R)-3-Hydroxydecanoyl-[acyl-carrier protein] + NADP+  (cytosol)
   Genes: WP_018028737.1

14. 3-hydroxyacyl-[acyl-carrier-protein] dehydratase (n-C10:0), EC 4.2.1.59
   (R)-3-Hydroxydecanoyl-[acyl-carrier protein] -> H2O + Trans-Dec-2-enoyl-[acyl-carrier protein]  (cytosol)

15. Enoyl-[acyl-carrier-protein] reductase (NADH) (n-C10:0), EC 2.3.1.-
   H+ + NADH + Trans-Dec-2-enoyl-[acyl-carrier protein] -> Decanoyl-ACP (n-C10:0ACP) + NAD+  (cytosol)
   Genes: WP_018028789.1 or WP_018029160.1

16. 3-oxoacyl-[acyl-carrier-protein] synthase (n-C12:0), EC 2.3.1.86
   Decanoyl-ACP (n-C10:0ACP) + H+ + Malonyl-[acyl-carrier protein] -> 3-Oxododecanoyl-[acyl-carrier protein] + Acyl carrier protein + CO2  (cytosol)
   Genes: WP_018027642.1 or WP_018028741.1

17. 3-oxoacyl-[acyl-carrier-protein] reductase (n-C12:0), EC 2.3.1.86
   3-Oxododecanoyl-[acyl-carrier protein] + H+ + NADPH <-> (R)-3-Hydroxydodecanoyl-[acyl-carrier protein] + NADP+  (cytosol)
   Genes: WP_018028737.1

18. 3-hydroxyacyl-[acyl-carrier-protein] dehydratase (n-C12:0), EC 4.2.1.59
   (R)-3-Hydroxydodecanoyl-[acyl-carrier protein] -> H2O + Trans-Dodec-2-enoyl-[acyl-carrier protein]  (cytosol)

19. Enoyl-[acyl-carrier-protein] reductase (NADH) (n-C12:0), EC 2.3.1.-
   H+ + NADH + Trans-Dodec-2-enoyl-[acyl-carrier protein] -> Dodecanoyl-ACP (n-C12:0ACP) + NAD+  (cytosol)
   Genes: WP_018028789.1 or WP_018029160.1

20. 3-oxoacyl-[acyl-carrier-protein] synthase (n-C14:0), EC 2.3.1.86
   Dodecanoyl-ACP (n-C12:0ACP) + H+ + Malonyl-[acyl-carrier protein] -> 3-Oxotetradecanoyl-[acyl-carrier protein] + Acyl carrier protein + CO2  (cytosol)
   Genes: WP_018027642.1 or WP_018028741.1

21. 3-oxoacyl-[acyl-carrier-protein] reductase (n-C14:0), EC 2.3.1.86
   3-Oxotetradecanoyl-[acyl-carrier protein] + H+ + NADPH <-> (R)-3-Hydroxytetradecanoyl-[acyl-carrier protein] + NADP+  (cytosol)
   Genes: WP_018028737.1

22. 3-hydroxyacyl-[acyl-carrier-protein] dehydratase (n-C14:0), EC 4.2.1.59
   (R)-3-Hydroxytetradecanoyl-[acyl-carrier protein] -> H2O + Trans-Tetradec-2-enoyl-[acyl-carrier protein]  (cytosol)

23. Enoyl-[acyl-carrier-protein] reductase (NADH) (n-C14:0), EC 2.3.1.-
   H+ + NADH + Trans-Tetradec-2-enoyl-[acyl-carrier protein] -> Myristoyl-ACP (n-C14:0ACP) + NAD+  (cytosol)
   Genes: WP_018028789.1 or WP_018029160.1

24. 3-oxoacyl-[acyl-carrier-protein] synthase (n-C16:0), EC 2.3.1.86
   H+ + Malonyl-[acyl-carrier protein] + Myristoyl-ACP (n-C14:0ACP) -> 3-Oxohexadecanoyl-[acyl-carrier protein] + Acyl carrier protein + CO2  (cytosol)
   Genes: WP_018027642.1 or WP_018028741.1

25. 3-oxoacyl-[acyl-carrier-protein] reductase (n-C16:0), EC 2.3.1.86
   3-Oxohexadecanoyl-[acyl-carrier protein] + H+ + NADPH <-> R-3-hydroxypalmitoyl-[acyl-carrier protein] + NADP+  (cytosol)
   Genes: WP_018028737.1

26. 3-hydroxyacyl-[acyl-carrier-protein] dehydratase (n-C16:0), EC 4.2.1.59
   R-3-hydroxypalmitoyl-[acyl-carrier protein] -> H2O + Trans-Hexadec-2-enoyl-[acyl-carrier protein]  (cytosol)

27. Enoyl-[acyl-carrier-protein] reductase (NADH) (n-C16:0), EC 1.3.1.9
   H+ + NADH + Trans-Hexadec-2-enoyl-[acyl-carrier protein] -> NAD+ + Palmitoyl-ACP (n-C16:0ACP)  (cytosol)
   Genes: WP_018028789.1 or WP_018029160.1

28. 3-oxoacyl-[acyl-carrier-protein] synthase (n-C18:0), EC 2.3.1.41
   H+ + Malonyl-[acyl-carrier protein] + Palmitoyl-ACP (n-C16:0ACP) -> 3-Oxooctadecanoyl-[acyl-carrier protein] + Acyl carrier protein + CO2  (cytosol)
   Genes: WP_018027642.1 or WP_018028741.1

29. 3-oxoacyl-[acyl-carrier-protein] reductase (n-C18:0), EC 1.1.1.100
   3-Oxooctadecanoyl-[acyl-carrier protein] + H+ + NADPH <-> (R)-3-Hydroxyoctadecanoyl-[acyl-carrier protein] + NADP+  (cytosol)
   Genes: WP_018028737.1

30. 3-hydroxyacyl-[acyl-carrier-protein] dehydratase (n-C18:0), EC 4.2.1.61
   (R)-3-Hydroxyoctadecanoyl-[acyl-carrier protein] -> H2O + Trans-octadec-2-enoyl-[acyl-carrier protein]  (cytosol)

31. Enoyl-[acyl-carrier-protein] reductase (NADH) (n-C18:0), EC 1.3.1.9
   H+ + NADH + Trans-octadec-2-enoyl-[acyl-carrier protein] -> NAD+ + Octadecanoyl-ACP (n-C18:0ACP)  (cytosol)
   Genes: WP_018028789.1 or WP_018029160.1

32. Enoyl-[acyl-carrier-protein] reductase (NADPH) (n-C18:0), EC 1.3.1.10
   H+ + NADPH + Trans-octadec-2-enoyl-[acyl-carrier protein] -> NADP+ + Octadecanoyl-ACP (n-C18:0ACP)  (cytosol)
   Genes: WP_018028789.1

33. Acyl-[acyl-carrier-protein] synthetase (n-C14:0), EC 6.2.1.20
   Acyl carrier protein + ATP + Tetradecanoate (n-C14:0) -> AMP + Myristoyl-ACP (n-C14:0ACP) + Diphosphate  (cytosol)
   Genes: WP_018027893.1

34. Acyl-[acyl-carrier-protein] synthetase  (n-C14:1), EC 6.2.1.20
   Acyl carrier protein + ATP + Tetradecenoate (n-C14:1) -> AMP + Diphosphate + Cis-tetradec-7-enoyl-[acyl-carrier protein] (n-C14:1)  (cytosol)
   Genes: WP_018027893.1

35. 3-oxoacyl-[acyl-carrier-protein] synthase (n-C16:1), EC 2.3.1.41
   H+ + Malonyl-[acyl-carrier protein] + Cis-tetradec-7-enoyl-[acyl-carrier protein] (n-C14:1) -> 3-oxo-cis-palm-9-eoyl-[acyl-carrier protein] + Acyl carrier protein + CO2  (cytosol)
   Genes: WP_018027642.1 or WP_018028741.1

36. 3-oxoacyl-[acyl-carrier-protein] reductase (n-C16:1), EC 1.1.1.100
   3-oxo-cis-palm-9-eoyl-[acyl-carrier protein] + H+ + NADPH -> (R)-3-hydroxy-cis-palm-9-eoyl-[acyl-carrier protein] + NADP+  (cytosol)
   Genes: WP_018028737.1

37. 3-hydroxyacyl-[acyl-carrier-protein] dehydratase (n-C16:1), EC 4.2.1.61
   (R)-3-hydroxy-cis-palm-9-eoyl-[acyl-carrier protein] -> H2O + Trans-3-cis-9-palmitoleoyl-[acyl-carrier protein]  (cytosol)

38. Enoyl-[acyl-carrier-protein] reductase (NADH) (n-C16:1), EC 1.3.1.9
   H+ + NADH + Trans-3-cis-9-palmitoleoyl-[acyl-carrier protein] -> Cis-hexadec-9-enoyl-[acyl-carrier protein] (n-C16:1) + NAD+  (cytosol)
   Genes: WP_018028789.1 or WP_018029160.1

39. 3-oxoacyl-[acyl-carrier-protein] synthase (n-C18:1), EC 2.3.1.179
   H+ + Cis-hexadec-9-enoyl-[acyl-carrier protein] (n-C16:1) + Malonyl-[acyl-carrier protein] -> 3-oxo-cis-vacc-11-enoyl-[acyl-carrier protein] + Acyl carrier protein + CO2  (cytosol)
   Genes: WP_018027642.1 or WP_018028741.1

40. 3-oxoacyl-[acyl-carrier-protein] reductase (n-C18:1), EC 1.1.1.100
   3-oxo-cis-vacc-11-enoyl-[acyl-carrier protein] + H+ + NADPH -> (R)-3-hydroxy-cis-vacc-11-enoyl-[acyl-carrier protein] + NADP+  (cytosol)
   Genes: WP_018028737.1

41. 3-hydroxyacyl-[acyl-carrier-protein] dehydratase (n-C18:1), EC 4.2.1.61
   (R)-3-hydroxy-cis-vacc-11-enoyl-[acyl-carrier protein] -> H2O + Trans-3-cis-11-vacceoyl-[acyl-carrier protein]  (cytosol)

42. Enoyl-[acyl-carrier-protein] reductase (NADH) (n-C18:1), EC 1.3.1.9
   H+ + NADH + Trans-3-cis-11-vacceoyl-[acyl-carrier protein] -> NAD+ + Cis-octadec-11-enoyl-[acyl-carrier protein] (n-C18:1)  (cytosol)
   Genes: WP_018028789.1 or WP_018029160.1

43. Enoyl-[acyl-carrier-protein] reductase (NADPH) (n-C18:1), EC 1.3.1.10
   H+ + NADPH + Trans-3-cis-11-vacceoyl-[acyl-carrier protein] -> NADP+ + Cis-octadec-11-enoyl-[acyl-carrier protein] (n-C18:1)  (cytosol)
   Genes: WP_018028789.1

44. Acyl-[acyl-carrier-protein] synthetase  (n-C16:0), EC 6.2.1.20
   Acyl carrier protein + ATP + Hexadecanoate (n-C16:0) -> AMP + Palmitoyl-ACP (n-C16:0ACP) + Diphosphate  (cytosol)
   Genes: WP_018027893.1

45. Acyl-[acyl-carrier-protein] synthetase  (n-C16:1)
   Acyl carrier protein + ATP + Hexadecenoate (n-C16:1) -> AMP + Cis-hexadec-9-enoyl-[acyl-carrier protein] (n-C16:1) + Diphosphate  (cytosol)
   Genes: WP_018027893.1

46. Acyl-[acyl-carrier-protein] synthetase  (n-C18:1)
   Acyl carrier protein + ATP + Octadecenoate (n-C18:1) -> AMP + Cis-octadec-11-enoyl-[acyl-carrier protein] (n-C18:1) + Diphosphate  (cytosol)
   Genes: WP_018027893.1

47. Acyl-[acyl-carrier-protein] synthetase  (n-C18:0), EC 6.2.1.20
   Acyl carrier protein + ATP + Octadecanoate (n-C18:0) -> AMP + Octadecanoyl-ACP (n-C18:0ACP) + Diphosphate  (cytosol)
   Genes: WP_018027893.1

48. Acyl-[acyl-carrier-protein] synthetase  (n-C12:0), EC 6.2.1.
   Acyl carrier protein + ATP + Dodecanoate (n-C12:0) -> AMP + Dodecanoyl-ACP (n-C12:0ACP) + Diphosphate  (cytosol)
   Genes: WP_018027893.1

49. Acyl-[acyl-carrier-protein] synthetase  (n-C10:0), EC 6.2.1.20
   Acyl carrier protein + ATP + Decanoate (n-C10:0) -> AMP + Decanoyl-ACP (n-C10:0ACP) + Diphosphate  (cytosol)
   Genes: WP_018027893.1

50. Acyl-[acyl-carrier-protein] synthetase  (n-C8:0), EC 6.2.1.
   Acyl carrier protein + ATP + Octanoate (n-C8:0) -> AMP + Octanoyl-ACP (n-C8:0ACP) + Diphosphate  (cytosol)
   Genes: WP_018027893.1

51. Fatty-acyl-ACP hydrolase, EC 3.1.2.21
   H2O + Octanoyl-ACP (n-C8:0ACP) -> Acyl carrier protein + H+ + Octanoate (n-C8:0)  (cytosol)

52. Enoyl-[acyl-carrier-protein] reductase (NADPH) (n-C16:1), EC 1.3.1.10
   H+ + NADPH + Trans-3-cis-9-palmitoleoyl-[acyl-carrier protein] -> Cis-hexadec-9-enoyl-[acyl-carrier protein] (n-C16:1) + NADP+  (cytosol)
   Genes: WP_018028789.1

53. Enoyl-[acyl-carrier-protein] reductase (NADPH) (n-C16:0), EC 1.3.1.10
   H+ + NADPH + Trans-Hexadec-2-enoyl-[acyl-carrier protein] -> NADP+ + Palmitoyl-ACP (n-C16:0ACP)  (cytosol)
   Genes: WP_018028789.1

54. Enoyl-[acyl-carrier-protein] reductase (NADPH) (n-C14:0), EC 2.3.1.86
   H+ + NADPH + Trans-Tetradec-2-enoyl-[acyl-carrier protein] -> Myristoyl-ACP (n-C14:0ACP) + NADP+  (cytosol)
   Genes: WP_018028789.1

55. Enoyl-[acyl-carrier-protein] reductase (NADPH) (n-C12:0), EC 2.3.1.86
   H+ + NADPH + Trans-Dodec-2-enoyl-[acyl-carrier protein] -> Dodecanoyl-ACP (n-C12:0ACP) + NADP+  (cytosol)
   Genes: WP_018028789.1

56. Enoyl-[acyl-carrier-protein] reductase (NADPH) (n-C10:0), EC 2.3.1.86
   H+ + NADPH + Trans-Dec-2-enoyl-[acyl-carrier protein] -> Decanoyl-ACP (n-C10:0ACP) + NADP+  (cytosol)
   Genes: WP_018028789.1

57. Trans-2-decenoyl-ACP isomerase
   Trans-Dec-2-enoyl-[acyl-carrier protein] <-> Cis-dec-3-enoyl-[acyl-carrier protein] (n-C10:1)  (cytosol)

58. 3-oxoacyl-[acyl-carrier-protein] synthase (n-C12:1), EC 2.3.1.41
   Cis-dec-3-enoyl-[acyl-carrier protein] (n-C10:1) + H+ + Malonyl-[acyl-carrier protein] -> 3-oxo-cis-dodec-5-enoyl-[acyl-carrier protein] + Acyl carrier protein + CO2  (cytosol)
   Genes: WP_018027642.1 or WP_018028741.1

59. 3-oxoacyl-[acyl-carrier-protein] reductase (n-C12:1), EC 1.1.1.100
   3-oxo-cis-dodec-5-enoyl-[acyl-carrier protein] + H+ + NADPH -> (R)-3-hydroxy-cis-dodec-5-enoyl-[acyl-carrier protein] + NADP+  (cytosol)
   Genes: WP_018028737.1

60. 3-hydroxyacyl-[acyl-carrier-protein] dehydratase (n-C12:1), EC 4.2.1.61
   (R)-3-hydroxy-cis-dodec-5-enoyl-[acyl-carrier protein] -> H2O + Trans-3-cis-5-dodecenoyl-[acyl-carrier protein]  (cytosol)

61. Enoyl-[acyl-carrier-protein] reductase (NADH) (n-C12:1), EC 1.3.1.9
   H+ + NADH + Trans-3-cis-5-dodecenoyl-[acyl-carrier protein] -> Cis-dodec-5-enoyl-[acyl-carrier protein] (n-C12:1) + NAD+  (cytosol)
   Genes: WP_018028789.1 or WP_018029160.1

62. 3-oxoacyl-[acyl-carrier-protein] synthase (n-C14:1), EC 2.3.1.41
   Cis-dodec-5-enoyl-[acyl-carrier protein] (n-C12:1) + H+ + Malonyl-[acyl-carrier protein] -> 3-oxo-cis-myristol-7-eoyl-[acyl-carrier protein] + Acyl carrier protein + CO2  (cytosol)
   Genes: WP_018027642.1 or WP_018028741.1

63. 3-oxoacyl-[acyl-carrier-protein] reductase (n-C14:1), EC 1.1.1.100
   3-oxo-cis-myristol-7-eoyl-[acyl-carrier protein] + H+ + NADPH -> (R)-3-hydroxy-cis-myristol-7-eoyl-[acyl-carrier protein] + NADP+  (cytosol)
   Genes: WP_018028737.1

64. 3-hydroxyacyl-[acyl-carrier-protein] dehydratase (n-C14:1), EC 4.2.1.61
   (R)-3-hydroxy-cis-myristol-7-eoyl-[acyl-carrier protein] -> H2O + Trans-3-cis-7-myristoleoyl-[acyl-carrier protein]  (cytosol)

65. Enoyl-[acyl-carrier-protein] reductase (NADH) (n-C14:1), EC 1.3.1.9
   H+ + NADH + Trans-3-cis-7-myristoleoyl-[acyl-carrier protein] -> NAD+ + Cis-tetradec-7-enoyl-[acyl-carrier protein] (n-C14:1)  (cytosol)
   Genes: WP_018028789.1 or WP_018029160.1

66. Enoyl-[acyl-carrier-protein] reductase (NADPH) (n-C14:1), EC 1.3.1.10
   H+ + NADPH + Trans-3-cis-7-myristoleoyl-[acyl-carrier protein] -> NADP+ + Cis-tetradec-7-enoyl-[acyl-carrier protein] (n-C14:1)  (cytosol)
   Genes: WP_018028789.1

67. Enoyl-[acyl-carrier-protein] reductase (NADPH) (n-C12:1), EC 1.3.1.10
   H+ + NADPH + Trans-3-cis-5-dodecenoyl-[acyl-carrier protein] -> Cis-dodec-5-enoyl-[acyl-carrier protein] (n-C12:1) + NADP+  (cytosol)
   Genes: WP_018028789.1

68. Enoyl-[acyl-carrier-protein] reductase (NADPH) (n-C8:0), EC 2.3.1.86
   H+ + NADPH + Trans-Oct-2-enoyl-[acyl-carrier protein] -> NADP+ + Octanoyl-ACP (n-C8:0ACP)  (cytosol)
   Genes: WP_018028789.1

69. Enoyl-[acyl-carrier-protein] reductase (NADPH) (n-C6:0), EC 2.3.1.86
   H+ + NADPH + Trans-Hex-2-enoyl-[acyl-carrier protein] -> Hexanoyl-ACP (n-C6:0ACP) + NADP+  (cytosol)
   Genes: WP_018028789.1

70. Enoyl-[acyl-carrier-protein] reductase (NADPH) (n-C4:0), EC 2.3.1.86
   But-2-enoyl-[acyl-carrier protein] + H+ + NADPH -> Butyryl-ACP (n-C4:0ACP) + NADP+  (cytosol)
   Genes: WP_018028789.1

71. D-alanine-D-alanine ligase (reversible), EC 6.3.2.4
   2 D-Alanine + ATP <-> ADP + D-Alanyl-D-alanine + H+ + Phosphate  (cytosol)
   Genes: WP_018027697.1

72. UDP-N-acetylmuramoyl-L-alanyl-D-glutamyl-meso-2,6-diaminopimeloyl-D-alanyl-D-alanine synthetase, EC 6.3.2.10
   D-Alanyl-D-alanine + ATP + UDP-N-acetylmuramoyl-L-alanyl-D-gamma-glutamyl-meso-2,6-diaminopimelate -> ADP + H+ + Phosphate + UDP-N-acetylmuramoyl-L-alanyl-D-glutamyl-meso-2,6-diaminopimeloyl-D-alanyl-D-alanine  (cytosol)
   Genes: WP_018027767.1

73. Phospho-N-acetylmuramoyl-pentapeptide-transferase (meso-2,6-diaminopimelate), EC 2.7.8.13
   Undecaprenyl phosphate + UDP-N-acetylmuramoyl-L-alanyl-D-glutamyl-meso-2,6-diaminopimeloyl-D-alanyl-D-alanine -> Undecaprenyl-diphospho-N-acetylmuramoyl-L-alanyl-D-glutamyl-meso-2,6-diaminopimeloyl-D-alanyl-D-alanine + UMP  (cytosol)
   Genes: WP_018028266.1

74. UDP-N-acetylglucosamine-N-acetylmuramyl-(pentapeptide)pyrophosphoryl-undecaprenol N-acetylglucosamine transferase, EC 2.4.1.227
   UDP-N-acetyl-D-glucosamine + Undecaprenyl-diphospho-N-acetylmuramoyl-L-alanyl-D-glutamyl-meso-2,6-diaminopimeloyl-D-alanyl-D-alanine -> H+ + Undecaprenyl-diphospho-N-acetylmuramoyl-(N-acetylglucosamine)-L-ala-D-glu-meso-2,6-diaminopimeloyl-D-ala-D-ala + UDP  (cytosol)
   Genes: WP_018028144.1

75. Fatty-acid-CoA thioesterase (decanoate), EC 3.1.2.2
   Decanoyl-CoA (n-C10:0CoA) + H2O -> CoA + Decanoate (n-C10:0) + H+  (cytosol)

76. Fatty-acid-CoA ligase (dodecanoate transport via vectoral Co-A coupling)
   ATP [cytosol] + CoA [cytosol] + Dodecanoate (n-C12:0) [periplasm] + H+ [periplasm] -> AMP [cytosol] + Dodecanoyl-CoA (n-C12:0CoA) [cytosol] + H+ [cytosol] + Diphosphate [cytosol]
   Genes: WP_018029285.1

77. Fatty-acid-CoA thioesterase (dodecanoate), EC 3.1.2.2
   Dodecanoyl-CoA (n-C12:0CoA) + H2O -> CoA + Dodecanoate (n-C12:0) + H+  (cytosol)

78. Fatty-acid-CoA ligase (tetradecanoate transport via vectoral Co-A coupling)
   ATP [cytosol] + CoA [cytosol] + H+ [periplasm] + Tetradecanoate (n-C14:0) [periplasm] -> AMP [cytosol] + H+ [cytosol] + Diphosphate [cytosol] + Tetradecanoyl-CoA (n-C14:0CoA) [cytosol]
   Genes: WP_018029285.1

79. Fatty-acid-CoA thioesterase (tetradecanoate), EC 3.1.2.2
   H2O + Tetradecanoyl-CoA (n-C14:0CoA) -> CoA + H+ + Tetradecanoate (n-C14:0)  (cytosol)

80. Fatty-acid-CoA ligase (tetradecenoate transport via vectoral Co-A coupling)
   ATP [cytosol] + CoA [cytosol] + H+ [periplasm] + Tetradecenoate (n-C14:1) [periplasm] -> AMP [cytosol] + H+ [cytosol] + Diphosphate [cytosol] + Tetradecenoyl-CoA (n-C14:1CoA) [cytosol]
   Genes: WP_018029285.1

81. Fatty-acid-CoA thioesterase (tetradecenoate)
   H2O + Tetradecenoyl-CoA (n-C14:1CoA) -> CoA + H+ + Tetradecenoate (n-C14:1)  (cytosol)

82. Fatty-acid-CoA ligase (hexadecanoate transport via vectoral Co-A coupling)
   ATP [cytosol] + CoA [cytosol] + H+ [periplasm] + Hexadecanoate (n-C16:0) [periplasm] -> AMP [cytosol] + H+ [cytosol] + Palmitoyl-CoA (n-C16:0CoA) [cytosol] + Diphosphate [cytosol]
   Genes: WP_018029285.1

83. Fatty-acid-CoA ligase (hexadecenoate transport via vectoral Co-A coupling)
   ATP [cytosol] + CoA [cytosol] + H+ [periplasm] + Hexadecenoate (n-C16:1) [periplasm] -> AMP [cytosol] + H+ [cytosol] + Hexadecenoyl-CoA (n-C16:1CoA) [cytosol] + Diphosphate [cytosol]
   Genes: WP_018029285.1

84. Fatty-acid-CoA thioesterase (hexadecenoate)
   H2O + Hexadecenoyl-CoA (n-C16:1CoA) -> CoA + H+ + Hexadecenoate (n-C16:1)  (cytosol)

85. Fatty-acid-CoA ligase (octadecanoate transport via vectoral Co-A coupling)
   ATP [cytosol] + CoA [cytosol] + H+ [periplasm] + Octadecanoate (n-C18:0) [periplasm] -> AMP [cytosol] + H+ [cytosol] + Diphosphate [cytosol] + Stearoyl-CoA (n-C18:0CoA) [cytosol]
   Genes: WP_018029285.1

86. Fatty-acid-CoA ligase (octadecenoate transport via vectoral Co-A coupling)
   ATP [cytosol] + CoA [cytosol] + H+ [periplasm] + Octadecenoate (n-C18:1) [periplasm] -> AMP [cytosol] + H+ [cytosol] + Octadecenoyl-CoA (n-C18:1CoA) [cytosol] + Diphosphate [cytosol]
   Genes: WP_018029285.1

87. Fatty-acid-CoA thioesterase (octadecenoate)
   H2O + Octadecenoyl-CoA (n-C18:1CoA) -> CoA + H+ + Octadecenoate (n-C18:1)  (cytosol)

88. Fatty-acid-CoA ligase (hexanoate transport via vectoral Co-A coupling)
   ATP [cytosol] + CoA [cytosol] + H+ [periplasm] + Hexanoate (n-C6:0) [periplasm] -> AMP [cytosol] + H+ [cytosol] + Hexanoyl-CoA (n-C6:0CoA) [cytosol] + Diphosphate [cytosol]
   Genes: WP_018029285.1

89. Alpha-D-glucose cytidylyltransferase, EC 2.7.7.33
   CTP + D-Glucose 1-phosphate + H+ <-> Diphosphate + CDP-glucose  (cytosol)

90. CDP glucose 4 6 dehydratase, EC 4.2.1.45
   CDP-glucose -> H2O + CDP-4-dehydro-6-deoxy-D-glucose  (cytosol)

91. CDP 4 dehydro 6 deoxyglucose reductase
   H+ + NADH + CDP-4-dehydro-6-deoxy-D-glucose -> H2O + NAD+ + CDP-4-dehydro-3-6-dideoxy-D-glucose  (cytosol)

92. CDP abequose synthase
   H+ + NADH + CDP-4-dehydro-3-6-dideoxy-D-glucose -> NAD+ + CDP-abequose  (cytosol)

93. Abequosyl transferase
   CDP-abequose + Undecaprenyl diphosphate galactose-rhamnose-mannose -> CDP + H+ + Undecaprenyl diphosphate galactose-rhamnose-mannose-abequose  (cytosol)

94. O-antigen Acetyl-Transferase
   Acetyl-CoA + Undecaprenyl diphosphate galactose-rhamnose-mannose-abequose -> CoA + Undecaprenyl diphosphate galactose-rhamnose-mannose-abequose-acetyl  (cytosol)

95. Glucose-1-phosphate thymidylyltransferase, EC 2.7.7.24
   DTTP + D-Glucose 1-phosphate + H+ -> DTDPglucose + Diphosphate  (cytosol)
   Genes: WP_018028685.1

96. DTDPglucose 4,6-dehydratase, EC 4.2.1.46
   DTDPglucose -> DTDP-4-dehydro-6-deoxy-D-glucose + H2O  (cytosol)
   Genes: WP_018028807.1

97. DTDP-4-dehydrorhamnose 3,5-epimerase, EC 5.1.3.13
   DTDP-4-dehydro-6-deoxy-D-glucose -> DTDP-4-dehydro-6-deoxy-L-mannose  (cytosol)
   Genes: WP_018028590.1

98. DTDP-4-dehydrorhamnose reductase, EC 1.1.1.133
   DTDP-4-dehydro-6-deoxy-L-mannose + H+ + NADPH -> DTDP-L-rhamnose + NADP+  (cytosol)
   Genes: WP_018027914.1

99. Rhamnosyl transferase
   DTDP-L-rhamnose + Undecaprenyl diphosphate galactose -> DTDP + H+ + Undecaprenyl diphosphate galactose-rhamnose  (cytosol)

100. Mannosyl transferase
   GDP-D-mannose + Undecaprenyl diphosphate galactose-rhamnose -> GDP + H+ + Undecaprenyl diphosphate galactose-rhamnose-mannose  (cytosol)

101. Glutamate racemase, EC 5.1.1.3
   D-Glutamate <-> L-Glutamate  (cytosol)
   Genes: WP_018027489.1

102. Mannose-1-phosphate guanylyltransferase (GDP), EC 2.7.7.22
   GDP + H+ + D-Mannose 1-phosphate -> GDP-D-mannose + Phosphate  (cytosol)
   Genes: WP_018027959.1 or WP_018029305.1

103. GDP-mannose mannosyl hydrolase
   GDP-D-mannose + H2O -> GDP + H+ + D-Mannose  (cytosol)

104. UDP-N-acetylglucosamine diphosphorylase, EC 2.7.7.23
   N-Acetyl-D-glucosamine 1-phosphate + H+ + UTP -> Diphosphate + UDP-N-acetyl-D-glucosamine  (cytosol)

105. UDP-N-acetylglucosamine 1-carboxyvinyltransferase, EC 2.5.1.7
   Phosphoenolpyruvate + UDP-N-acetyl-D-glucosamine -> Phosphate + UDP-N-acetyl-3-O-(1-carboxyvinyl)-D-glucosamine  (cytosol)
   Genes: WP_018028151.1

106. UDP-N-acetylenolpyruvoylglucosamine reductase, EC 1.3.1.98
   H+ + NADPH + UDP-N-acetyl-3-O-(1-carboxyvinyl)-D-glucosamine -> NADP+ + UDP-N-acetylmuramate  (cytosol)
   Genes: WP_018028190.1

107. UDP-N-acetylmuramoyl-L-alanine synthetase, EC 6.3.2.8
   L-Alanine + ATP + UDP-N-acetylmuramate -> ADP + H+ + Phosphate + UDP-N-acetylmuramoyl-L-alanine  (cytosol)
   Genes: WP_026161698.1

108. UDP-N-acetylmuramoyl-L-alanyl-D-glutamate synthetase, EC 6.3.2.9
   ATP + D-Glutamate + UDP-N-acetylmuramoyl-L-alanine -> ADP + H+ + Phosphate + UDP-N-acetylmuramoyl-L-alanyl-D-glutamate  (cytosol)
   Genes: WP_018028267.1

109. UDP-N-acetylmuramoyl-L-alanyl-D-glutamyl-meso-2,6-diaminopimelate synthetase, EC 6.3.2.13
   Meso-2,6-Diaminoheptanedioate + ATP + UDP-N-acetylmuramoyl-L-alanyl-D-glutamate -> ADP + H+ + Phosphate + UDP-N-acetylmuramoyl-L-alanyl-D-gamma-glutamyl-meso-2,6-diaminopimelate  (cytosol)
   Genes: WP_018028265.1

110. Undecaprenyl-diphosphatase
   H2O + Undecaprenyl diphosphate -> H+ + Phosphate + Undecaprenyl phosphate  (cytosol)
   Genes: WP_018028451.1

111. Undecaprenol-phosphate galactosephosphotransferase
   2 H+ + Undecaprenyl phosphate + UDPgalactose -> UMP + Undecaprenyl diphosphate galactose  (cytosol)

112. Undecaprenyl-diphosphatase (periplasm)
   H2O + Undecaprenyl diphosphate -> H+ + Phosphate + Undecaprenyl phosphate  (extracellular space)
   Genes: WP_018028451.1

113. UDPglucose 6-dehydrogenase, EC 1.1.1.22
   H2O + 2 NAD+ + UDPglucose -> 3 H+ + 2 NADH + UDP-D-glucuronate  (cytosol)
   Genes: WP_018028256.1